ModelinRefCondition_btocophe_c (bgoli/cbmpy-dev): Glutamate metabolism
Organism: an organism or community that the file does not name
6 reactions.
The model file names no subsystems; reactions are grouped by the subsystem or pathway that their identifiers have in BiGG, VMH, KEGG or MetaCyc, so a group may be only a fragment of its pathway.

- H+ + L-Glutamate -> CO2 + 4-Aminobutanoate in the cytosol. Glutamate Decarboxylase (EC 4.1.1.15), no gene assigned.
- H2O + Nicotinamide adenine dinucleotide phosphate + L-Glutamate <-> H+ + Nicotinamide adenine dinucleotide phosphate - reduced + 2-Oxoglutarate + Ammonium in the cytosol. glutamate dehydrogenase (NADP) (EC 1.4.1.13, 1.4.1.3, 1.4.1.4), no gene assigned.
- H+ + Nicotinamide adenine dinucleotide - reduced + 2-Oxoglutarate + L-Glutamine -> Nicotinamide adenine dinucleotide + 2 L-Glutamate in the cytosol. glutamate synthase (NADH2) (EC 1.4.1.14), no gene assigned.
- ATP + L-Glutamate + Ammonium -> ADP + H+ + Phosphate + L-Glutamine in the cytosol. glutamine synthetase (EC 6.3.1.2), no gene assigned.
- H2O + L-Glutamine -> L-Glutamate + Ammonium in the cytosol. glutaminase (EC 1.4.1.13, 1.4.7.1, 3.5.1.2), no gene assigned.
- ATP + H2O + L-Glutamine + L-Glutamyl-tRNA(Gln) -> ADP + H+ + Phosphate + L-Glutamate + L-Glutaminyl-tRNA(Gln) in the cytosol. glutamyl-tRNA(Gln) amidotransferase (EC 6.3.5.7), no gene assigned.